Biosynthesis of secondary metabolites - Staphylococcus pettenkoferi (part 1 of 2)
KEGG pathway spet01110
Organism: Staphylococcus pettenkoferi (Prokaryotes > Bacteria > Bacilli > Staphylococcus)
Genes are placed on KEGG's reference pathway by orthology. The organism may not use every step.
Class: Pathway map

[Valine/isoleucine biosynthesis, pyruvate => valine / 2-oxobutanoate => isoleucine (module M00019, complete in this genome)]
1) Pyruvate <=> (S)-2-Acetolactate. (S)-2-Acetolactate + CO2 <=> 2 Pyruvate (R00226, EC 2.2.1.6). Catalysed by acetolactate synthase I/II/III large subunit: ilvB (CEP67_04260); acetolactate synthase I/III small subunit: ilvN (CEP67_04265).
2) (S)-2-Acetolactate <=> 3-Hydroxy-3-methyl-2-oxobutanoic acid (R05071, EC 1.1.1.86). Catalysed by ketol-acid reductoisomerase: CEP67_04270.
3) 3-Hydroxy-3-methyl-2-oxobutanoic acid <=> (R)-2,3-Dihydroxy-3-methylbutanoate. (R)-2,3-Dihydroxy-3-methylbutanoate + NADP+ <=> 3-Hydroxy-3-methyl-2-oxobutanoic acid + NADPH + H+ (R04440, EC 1.1.1.86). Catalysed by ketol-acid reductoisomerase: CEP67_04270.
* Alternative to steps 2-3: (S)-2-Acetolactate => (R)-2,3-Dihydroxy-3-methylbutanoate. (R)-2,3-Dihydroxy-3-methylbutanoate + NADP+ <=> (S)-2-Acetolactate + NADPH + H+ (R04439, EC 1.1.1.86). Catalysed by ketol-acid reductoisomerase: CEP67_04270.
4) (R)-2,3-Dihydroxy-3-methylbutanoate <=> 3-Methyl-2-oxobutanoic acid. (R)-2,3-Dihydroxy-3-methylbutanoate <=> 3-Methyl-2-oxobutanoic acid + H2O (R04441, EC 4.2.1.9). Catalysed by dihydroxy-acid dehydratase: ilvD (CEP67_04255), ilvD (CEP67_07960).
5) 3-Methyl-2-oxobutanoic acid <=> L-Valine. L-Valine + 2-Oxoglutarate <=> 3-Methyl-2-oxobutanoic acid + L-Glutamate (R01214, EC 2.6.1.42). Catalysed by branched-chain amino acid aminotransferase: CEP67_09765.
6) New starting compound: 2-Oxobutanoate <=> (S)-2-Aceto-2-hydroxybutanoate. Pyruvate + 2-Oxobutanoate <=> (S)-2-Aceto-2-hydroxybutanoate + CO2 (R08648, EC 2.2.1.6). Catalysed by acetolactate synthase I/II/III large subunit: ilvB; acetolactate synthase I/III small subunit: ilvN.
7) (S)-2-Aceto-2-hydroxybutanoate <=> (R)-3-Hydroxy-3-methyl-2-oxopentanoate (R05069, EC 1.1.1.86). Catalysed by ketol-acid reductoisomerase: CEP67_04270.
8) (R)-3-Hydroxy-3-methyl-2-oxopentanoate <=> (R)-2,3-Dihydroxy-3-methylpentanoate. (R)-2,3-Dihydroxy-3-methylpentanoate + NADP+ <=> (R)-3-Hydroxy-3-methyl-2-oxopentanoate + NADPH + H+ (R05068, EC 1.1.1.86). Catalysed by ketol-acid reductoisomerase: CEP67_04270.
9) (R)-2,3-Dihydroxy-3-methylpentanoate <=> (S)-3-Methyl-2-oxopentanoic acid. (R)-2,3-Dihydroxy-3-methylpentanoate <=> (S)-3-Methyl-2-oxopentanoic acid + H2O (R05070, EC 4.2.1.9). Catalysed by dihydroxy-acid dehydratase: ilvD.
10) (S)-3-Methyl-2-oxopentanoic acid <=> L-Isoleucine. L-Isoleucine + 2-Oxoglutarate <=> (S)-3-Methyl-2-oxopentanoic acid + L-Glutamate (R02199, EC 2.6.1.42). Catalysed by branched-chain amino acid aminotransferase: CEP67_09765.

[Riboflavin biosynthesis, plants and bacteria, GTP => riboflavin/FMN/FAD (module M00125, complete in this genome)]
1) GTP <=> 2,5-Diamino-6-(5-phospho-D-ribosylamino)pyrimidin-4(3H)-one. GTP + 4 H2O <=> Formate + 2,5-Diamino-6-(5-phospho-D-ribosylamino)pyrimidin-4(3H)-one + 2 Orthophosphate (R00425, EC 3.5.4.25). Catalysed by 3,4-dihydroxy 2-butanone 4-phosphate synthase / GTP cyclohydrolase II: CEP67_03270.
2) 2,5-Diamino-6-(5-phospho-D-ribosylamino)pyrimidin-4(3H)-one <=> 5-Amino-6-(5'-phosphoribosylamino)uracil. 2,5-Diamino-6-(5-phospho-D-ribosylamino)pyrimidin-4(3H)-one + H2O <=> 5-Amino-6-(5'-phosphoribosylamino)uracil + Ammonia (R03459, EC 3.5.4.26). Catalysed by diaminohydroxyphosphoribosylaminopyrimidine deaminase / 5-amino-6-(5-phosphoribosylamino)uracil reductase: ribD (CEP67_03280).
3) 5-Amino-6-(5'-phosphoribosylamino)uracil <=> 5-Amino-6-(5'-phospho-D-ribitylamino)uracil. 5-Amino-6-(5'-phospho-D-ribitylamino)uracil + NADP+ <=> 5-Amino-6-(5'-phosphoribosylamino)uracil + NADPH + H+ (R03458, EC 1.1.1.193). Catalysed by diaminohydroxyphosphoribosylaminopyrimidine deaminase / 5-amino-6-(5-phosphoribosylamino)uracil reductase: ribD.
4) 5-Amino-6-(5'-phospho-D-ribitylamino)uracil <=> 5-Amino-6-(1-D-ribitylamino)uracil. 5-Amino-6-(5'-phospho-D-ribitylamino)uracil + H2O <=> 5-Amino-6-(1-D-ribitylamino)uracil + Orthophosphate (R07280, EC 3.1.3.104). Catalysed by 5-amino-6-(5-phospho-D-ribitylamino)uracil phosphatase: CEP67_11710.
5) New starting compound: D-Ribulose 5-phosphate <=> L-3,4-Dihydroxybutan-2-one 4-phosphate. D-Ribulose 5-phosphate <=> L-3,4-Dihydroxybutan-2-one 4-phosphate + Formate (R07281, EC 4.1.99.12). Catalysed by 3,4-dihydroxy 2-butanone 4-phosphate synthase / GTP cyclohydrolase II: CEP67_03270.
6) 5-Amino-6-(1-D-ribitylamino)uracil + L-3,4-Dihydroxybutan-2-one 4-phosphate <=> 6,7-Dimethyl-8-(D-ribityl)lumazine. 5-Amino-6-(1-D-ribitylamino)uracil + L-3,4-Dihydroxybutan-2-one 4-phosphate <=> 6,7-Dimethyl-8-(D-ribityl)lumazine + 2 H2O + Orthophosphate (R04457, EC 2.5.1.78). Catalysed by 6,7-dimethyl-8-ribityllumazine synthase: CEP67_03265.
7) 6,7-Dimethyl-8-(D-ribityl)lumazine <=> Riboflavin. 2 6,7-Dimethyl-8-(D-ribityl)lumazine <=> Riboflavin + 5-Amino-6-(1-D-ribitylamino)uracil (R00066, EC 2.5.1.9). Catalysed by riboflavin synthase: CEP67_03275.
8) Riboflavin <=> FMN. ATP + Riboflavin <=> ADP + FMN (R00549, EC 2.7.1.26). Catalysed by riboflavin kinase / FMN adenylyltransferase: CEP67_01050.
9) FMN <=> FAD. ATP + FMN <=> Diphosphate + FAD (R00161, EC 2.7.7.2). Catalysed by riboflavin kinase / FMN adenylyltransferase: CEP67_01050.

[Menaquinone biosynthesis, chorismate (+ polyprenyl-PP) => menaquinol (module M00116, complete in this genome)]
1) Chorismate <=> Isochorismate (R01717, EC 5.4.4.2). Catalysed by menaquinone-specific isochorismate synthase: CEP67_00035.
2) Isochorismate <=> 2-Succinyl-5-enolpyruvyl-6-hydroxy-3-cyclohexene-1-carboxylate. Isochorismate + 2-Oxoglutarate <=> 2-Succinyl-5-enolpyruvyl-6-hydroxy-3-cyclohexene-1-carboxylate + CO2 (R08165, EC 2.2.1.9). Catalysed by 2-succinyl-5-enolpyruvyl-6-hydroxy-3-cyclohexene-1-carboxylate synthase: CEP67_00040.
3) 2-Succinyl-5-enolpyruvyl-6-hydroxy-3-cyclohexene-1-carboxylate <=> (1R,6R)-6-Hydroxy-2-succinylcyclohexa-2,4-diene-1-carboxylate. 2-Succinyl-5-enolpyruvyl-6-hydroxy-3-cyclohexene-1-carboxylate <=> (1R,6R)-6-Hydroxy-2-succinylcyclohexa-2,4-diene-1-carboxylate + Pyruvate (R08166, EC 4.2.99.20). Catalysed by 2-succinyl-6-hydroxy-2,4-cyclohexadiene-1-carboxylate synthase: menH (CEP67_00045).
4) (1R,6R)-6-Hydroxy-2-succinylcyclohexa-2,4-diene-1-carboxylate <=> 2-Succinylbenzoate. 2-Succinylbenzoate + H2O <=> (1R,6R)-6-Hydroxy-2-succinylcyclohexa-2,4-diene-1-carboxylate (R04031, EC 4.2.1.113). Catalysed by o-succinylbenzoate synthase: menC (CEP67_03375).
5) 2-Succinylbenzoate <=> 2-Succinylbenzoyl-CoA. ATP + 2-Succinylbenzoate + CoA <=> AMP + Diphosphate + 2-Succinylbenzoyl-CoA (R04030, EC 6.2.1.26). Catalysed by o-succinylbenzoate---CoA ligase: menE (CEP67_03380).
6) 2-Succinylbenzoyl-CoA <=> 1,4-Dihydroxy-2-naphthoyl-CoA. 2-Succinylbenzoyl-CoA <=> 1,4-Dihydroxy-2-naphthoyl-CoA + H2O (R07263, EC 4.1.3.36). Catalysed by naphthoate synthase: CEP67_00050.
7) 1,4-Dihydroxy-2-naphthoyl-CoA <=> 1,4-Dihydroxy-2-naphthoate. 1,4-Dihydroxy-2-naphthoyl-CoA + H2O <=> 1,4-Dihydroxy-2-naphthoate + CoA (R07262, EC 3.1.2.28). Catalysed by 1,4-dihydroxy-2-naphthoyl-CoA hydrolase: CEP67_11565.
8) 1,4-Dihydroxy-2-naphthoate + all-trans-Polyprenyl diphosphate <=> Demethylmenaquinol. all-trans-Polyprenyl diphosphate + 1,4-Dihydroxy-2-naphthoate <=> Demethylmenaquinol + Diphosphate + CO2 (R10757, EC 2.5.1.74). Catalysed by 1,4-dihydroxy-2-naphthoate polyprenyltransferase: CEP67_00030.
9) Demethylmenaquinol <=> Menaquinol. Demethylmenaquinol + S-Adenosyl-L-methionine <=> Menaquinol + S-Adenosyl-L-homocysteine (R09736, EC 2.1.1.163). Catalysed by demethylmenaquinone methyltransferase / 2-methoxy-6-polyprenyl-1,4-benzoquinol methylase: CEP67_01895.

[Shikimate pathway, phosphoenolpyruvate + erythrose-4P => chorismate (module M00022, complete in this genome)]
1) Phosphoenolpyruvate + D-Erythrose 4-phosphate <=> 2-Dehydro-3-deoxy-D-arabino-heptonate 7-phosphate. Phosphoenolpyruvate + D-Erythrose 4-phosphate + H2O <=> 2-Dehydro-3-deoxy-D-arabino-heptonate 7-phosphate + Orthophosphate (R01826, EC 2.5.1.54). Catalysed by 3-deoxy-7-phosphoheptulonate synthase / chorismate mutase: CEP67_03130.
2) 2-Dehydro-3-deoxy-D-arabino-heptonate 7-phosphate <=> 3-Dehydroquinate. 2-Dehydro-3-deoxy-D-arabino-heptonate 7-phosphate <=> 3-Dehydroquinate + Orthophosphate (R03083, EC 4.2.3.4). Catalysed by 3-dehydroquinate synthase: CEP67_01875.
3) 3-Dehydroquinate <=> 3-Dehydroshikimate. 3-Dehydroquinate <=> 3-Dehydroshikimate + H2O (R03084, EC 4.2.1.10). Catalysed by 3-dehydroquinate dehydratase I: aroD (CEP67_11330).
4) 3-Dehydroshikimate <=> Shikimate. Shikimate + NADP+ <=> 3-Dehydroshikimate + NADPH + H+ (R02413, EC 1.1.1.25). Catalysed by shikimate dehydrogenase: aroE (CEP67_02445).
5) Shikimate <=> Shikimate 3-phosphate. ATP + Shikimate <=> ADP + Shikimate 3-phosphate (R02412, EC 2.7.1.71). Catalysed by shikimate kinase: CEP67_02165.
6) Shikimate 3-phosphate <=> 5-O-(1-Carboxyvinyl)-3-phosphoshikimate. Phosphoenolpyruvate + Shikimate 3-phosphate <=> Orthophosphate + 5-O-(1-Carboxyvinyl)-3-phosphoshikimate (R03460, EC 2.5.1.19). Catalysed by 3-phosphoshikimate 1-carboxyvinyltransferase: aroA (CEP67_01870).
7) 5-O-(1-Carboxyvinyl)-3-phosphoshikimate <=> Chorismate. 5-O-(1-Carboxyvinyl)-3-phosphoshikimate <=> Chorismate + Orthophosphate (R01714, EC 4.2.3.5). Catalysed by chorismate synthase: CEP67_01880.

[Threonine biosynthesis, aspartate => homoserine => threonine (module M00018, complete in this genome)]
1) L-Aspartate <=> 4-Phospho-L-aspartate. ATP + L-Aspartate <=> ADP + 4-Phospho-L-aspartate (R00480, EC 2.7.2.4). Catalysed by aspartate kinase: CEP67_01275.
2) 4-Phospho-L-aspartate <=> L-Aspartate 4-semialdehyde. L-Aspartate 4-semialdehyde + Orthophosphate + NADP+ <=> 4-Phospho-L-aspartate + NADPH + H+ (R02291, EC 1.2.1.11). Catalysed by aspartate-semialdehyde dehydrogenase: CEP67_01560.
3) L-Aspartate 4-semialdehyde <=> L-Homoserine. L-Homoserine + NAD+ <=> L-Aspartate 4-semialdehyde + NADH + H+ (R01773, EC 1.1.1.3). Catalysed by homoserine dehydrogenase: CEP67_01280. Alternatively: L-Homoserine + NADP+ <=> L-Aspartate 4-semialdehyde + NADPH + H+ (R01775, EC 1.1.1.3). Catalysed by homoserine dehydrogenase: CEP67_01280.
4) L-Homoserine <=> O-Phospho-L-homoserine. ATP + L-Homoserine <=> ADP + O-Phospho-L-homoserine (R01771, EC 2.7.1.39). Catalysed by homoserine kinase: CEP67_01290.
5) O-Phospho-L-homoserine <=> L-Threonine. O-Phospho-L-homoserine + H2O <=> L-Threonine + Orthophosphate (R01466, EC 4.2.3.1). Catalysed by threonine synthase: CEP67_01285.

[Pantothenate biosynthesis, valine/L-aspartate => pantothenate (module M00119, complete in this genome)]
1) L-Valine <=> 3-Methyl-2-oxobutanoic acid. Reaction R01214 (CEP67_09765), as in step 5 of module M00019.
2) 3-Methyl-2-oxobutanoic acid <=> 2-Dehydropantoate. 5,10-Methylenetetrahydrofolate + 3-Methyl-2-oxobutanoic acid + H2O <=> Tetrahydrofolate + 2-Dehydropantoate (R01226, EC 2.1.2.11). Catalysed by 3-methyl-2-oxobutanoate hydroxymethyltransferase: panB (CEP67_07535).
3) 2-Dehydropantoate <=> (R)-Pantoate. (R)-Pantoate + NADP+ <=> 2-Dehydropantoate + NADPH + H+ (R02472, EC 1.1.1.169). Catalysed by 2-dehydropantoate 2-reductase: CEP67_07145, CEP67_07530.
4) New starting compound: L-Aspartate <=> beta-Alanine. L-Aspartate <=> beta-Alanine + CO2 (R00489, EC 4.1.1.11). Catalysed by aspartate 1-decarboxylase: CEP67_08955.
5) (R)-Pantoate + beta-Alanine <=> Pantothenate. ATP + (R)-Pantoate + beta-Alanine <=> AMP + Diphosphate + Pantothenate (R02473, EC 6.3.2.1). Catalysed by pantoate--beta-alanine ligase: CEP67_07540.

[Leucine biosynthesis, 2-oxoisovalerate => 2-oxoisocaproate (module M00432, complete in this genome)]
1) 3-Methyl-2-oxobutanoic acid + Acetyl-CoA <=> alpha-Isopropylmalate. alpha-Isopropylmalate + CoA <=> Acetyl-CoA + 3-Methyl-2-oxobutanoic acid + H2O (R01213, EC 2.3.3.13). Catalysed by 2-isopropylmalate synthase: CEP67_04275.
2) alpha-Isopropylmalate <=> (2R,3S)-3-Isopropylmalate. alpha-Isopropylmalate <=> 2-Isopropylmaleate + H2O (R03968, EC 4.2.1.33). Catalysed by 3-isopropylmalate/(R)-2-methylmalate dehydratase large subunit: leuC (CEP67_04285); 3-isopropylmalate/(R)-2-methylmalate dehydratase small subunit: leuD (CEP67_04290). Then: (2R,3S)-3-Isopropylmalate <=> 2-Isopropylmaleate + H2O (R04001, EC 4.2.1.33). Catalysed by 3-isopropylmalate/(R)-2-methylmalate dehydratase large subunit: leuC; 3-isopropylmalate/(R)-2-methylmalate dehydratase small subunit: leuD.
3) (2R,3S)-3-Isopropylmalate => 4-Methyl-2-oxopentanoate. (2R,3S)-3-Isopropylmalate + NAD+ <=> (2S)-2-Isopropyl-3-oxosuccinate + NADH + H+ (R04426, EC 1.1.1.85). Catalysed by 3-isopropylmalate dehydrogenase: leuB (CEP67_04280). Then: 4-Methyl-2-oxopentanoate + CO2 <=> (2S)-2-Isopropyl-3-oxosuccinate (R01652). Non-enzymatic.

[C10-C20 isoprenoid biosynthesis, bacteria (module M00364, complete in this genome)]
1) Dimethylallyl diphosphate + Isopentenyl diphosphate <=> Geranyl diphosphate. Dimethylallyl diphosphate + Isopentenyl diphosphate <=> Diphosphate + Geranyl diphosphate (R01658, EC 2.5.1.1). Catalysed by geranylgeranyl diphosphate synthase, type II: CEP67_02090.
2) Geranyl diphosphate + Isopentenyl diphosphate <=> trans,trans-Farnesyl diphosphate. Geranyl diphosphate + Isopentenyl diphosphate <=> Diphosphate + trans,trans-Farnesyl diphosphate (R02003, EC 2.5.1.10). Catalysed by geranylgeranyl diphosphate synthase, type II: CEP67_02090.
3) trans,trans-Farnesyl diphosphate + Isopentenyl diphosphate <=> Geranylgeranyl diphosphate. trans,trans-Farnesyl diphosphate + Isopentenyl diphosphate <=> Diphosphate + Geranylgeranyl diphosphate (R02061, EC 2.5.1.29). Catalysed by geranylgeranyl diphosphate synthase, type II: CEP67_02090.

[Staphyloferrin A biosynthesis, L-ornithine => staphyloferrin A (module M00876, complete in this genome)]
1) L-Ornithine <=> D-Ornithine (R00672, EC 5.1.1.12). Catalysed by ornithine racemase: CEP67_04910.
2) D-Ornithine + Citrate <=> N5-Citryl-D-ornithine. D-Ornithine + Citrate + ATP <=> N5-Citryl-D-ornithine + AMP + Diphosphate (R12353, EC 6.3.2.58). Catalysed by D-ornithine---citrate ligase: CEP67_04920, CEP67_08220.
3) N5-Citryl-D-ornithine + Citrate <=> Staphyloferrin A. N5-Citryl-D-ornithine + Citrate + ATP <=> Staphyloferrin A + AMP + Diphosphate (R12354, EC 6.3.2.57). Catalysed by staphyloferrin A synthase: CEP67_04915.

[Cysteine biosynthesis, serine => cysteine (module M00021, complete in this genome)]
1) L-Serine <=> O-Acetyl-L-serine. L-Serine + Acetyl-CoA <=> O-Acetyl-L-serine + CoA (R00586, EC 2.3.1.30). Catalysed by serine O-acetyltransferase: cysE (CEP67_09485).
2) O-Acetyl-L-serine + Hydrogen sulfide <=> L-Cysteine. O-Acetyl-L-serine + Hydrogen sulfide <=> L-Cysteine + Acetate (R00897, EC 2.5.1.47). Catalysed by cysteine synthase: cysK (CEP67_09325).

[Heme biosynthesis, plants and bacteria, glutamate => heme (module M00121, partly present)]
1) L-Glutamate <=> L-Glutamyl-tRNA(Glu). Reaction R05578. No gene is listed for this step.
2) L-Glutamyl-tRNA(Glu) <=> (S)-4-Amino-5-oxopentanoate. L-Glutamyl-tRNA(Glu) + NADPH + H+ <=> (S)-4-Amino-5-oxopentanoate + tRNA(Glu) + NADP+ (R04109, EC 1.2.1.70). Catalysed by glutamyl-tRNA reductase: CEP67_02830.
3) (S)-4-Amino-5-oxopentanoate <=> 5-Aminolevulinate. 5-Aminolevulinate <=> (S)-4-Amino-5-oxopentanoate (R02272, EC 5.4.3.8). Catalysed by glutamate-1-semialdehyde 2,1-aminomutase: hemL (CEP67_02805), CEP67_03755.
4) 5-Aminolevulinate <=> Porphobilinogen. 2 5-Aminolevulinate <=> Porphobilinogen + 2 H2O (R00036, EC 4.2.1.24). Catalysed by porphobilinogen synthase: CEP67_02810.
5) Porphobilinogen <=> Hydroxymethylbilane. 4 Porphobilinogen + H2O <=> Hydroxymethylbilane + 4 Ammonia (R00084, EC 2.5.1.61). Catalysed by hydroxymethylbilane synthase: CEP67_02820.
6) Hydroxymethylbilane <=> Uroporphyrinogen III. Hydroxymethylbilane <=> Uroporphyrinogen III + H2O (R03165, EC 4.2.1.75). Catalysed by uroporphyrinogen-III synthase: CEP67_02815.
7) Uroporphyrinogen III <=> Coproporphyrinogen III. Uroporphyrinogen III <=> Coproporphyrinogen III + 4 CO2 (R03197, EC 4.1.1.37). Catalysed by uroporphyrinogen decarboxylase: CEP67_03465.
8) Coproporphyrinogen III <=> Protoporphyrinogen IX. Reaction R03220 or R06895. No gene is listed for this step.
9) Protoporphyrinogen IX <=> Protoporphyrin. Protoporphyrinogen IX + 3 Oxygen <=> Protoporphyrin + 3 Hydrogen peroxide (R03222, EC 1.3.3.4). Catalysed by protoporphyrinogen/coproporphyrinogen III oxidase: CEP67_03455.
10) Protoporphyrin <=> Heme. Protoporphyrin + Fe2+ <=> Heme + 2 H+ (R00310, EC 4.98.1.1). Catalysed by protoporphyrin/coproporphyrin ferrochelatase: hemH (CEP67_03460).

[Siroheme biosynthesis, glutamyl-tRNA => siroheme (module M00846, partly present)]
1) L-Glutamyl-tRNA(Glu) <=> (S)-4-Amino-5-oxopentanoate. Reaction R04109 (CEP67_02830), as in step 2 of module M00121.
2) (S)-4-Amino-5-oxopentanoate <=> 5-Aminolevulinate. Reaction R02272 (hemL, CEP67_03755), as in step 3 of module M00121.
3) 5-Aminolevulinate <=> Porphobilinogen. Reaction R00036 (CEP67_02810), as in step 4 of module M00121.
4) Porphobilinogen <=> Hydroxymethylbilane. Reaction R00084 (CEP67_02820), as in step 5 of module M00121.
5) Hydroxymethylbilane <=> Uroporphyrinogen III. Reaction R03165 (CEP67_02815), as in step 6 of module M00121.
6) Uroporphyrinogen III <=> Precorrin 2. 2 S-Adenosyl-L-methionine + Uroporphyrinogen III <=> 2 S-Adenosyl-L-homocysteine + Precorrin 2 (R03194, EC 2.1.1.107). Catalysed by uroporphyrin-III C-methyltransferase: cobA (CEP67_06035), cobA (CEP67_07505).
7) Precorrin 2 <=> Sirohydrochlorin. Precorrin 2 + NAD+ <=> Sirohydrochlorin + NADH + H+ (R03947, EC 1.3.1.76). Catalysed by precorrin-2 dehydrogenase: CEP67_07500.
8) Sirohydrochlorin <=> Siroheme. Reaction R02864. No gene is listed for this step.

[Lysine biosynthesis, DAP aminotransferase pathway, aspartate => lysine (module M00527, partly present)]
1) L-Aspartate <=> 4-Phospho-L-aspartate. Reaction R00480 (CEP67_01275), as in step 1 of module M00018.
2) 4-Phospho-L-aspartate <=> L-Aspartate 4-semialdehyde. Reaction R02291 (CEP67_01560), as in step 2 of module M00018.
3) L-Aspartate 4-semialdehyde <=> (2S,4S)-4-Hydroxy-2,3,4,5-tetrahydrodipicolinate. L-Aspartate 4-semialdehyde + Pyruvate <=> (2S,4S)-4-Hydroxy-2,3,4,5-tetrahydrodipicolinate + H2O (R10147, EC 4.3.3.7). Catalysed by 4-hydroxy-tetrahydrodipicolinate synthase: CEP67_01565.
4) (2S,4S)-4-Hydroxy-2,3,4,5-tetrahydrodipicolinate <=> 2,3,4,5-Tetrahydrodipicolinate. 2,3,4,5-Tetrahydrodipicolinate + NAD+ + H2O <=> (2S,4S)-4-Hydroxy-2,3,4,5-tetrahydrodipicolinate + NADH + H+ (R04198, EC 1.17.1.8). Catalysed by 4-hydroxy-tetrahydrodipicolinate reductase: CEP67_01570. Alternatively: 2,3,4,5-Tetrahydrodipicolinate + NADP+ + H2O <=> (2S,4S)-4-Hydroxy-2,3,4,5-tetrahydrodipicolinate + NADPH + H+ (R04199, EC 1.17.1.8). Catalysed by 4-hydroxy-tetrahydrodipicolinate reductase: CEP67_01570.
5) 2,3,4,5-Tetrahydrodipicolinate <=> LL-2,6-Diaminoheptanedioate. Reaction R07613. No gene is listed for this step.
6) LL-2,6-Diaminoheptanedioate <=> meso-2,6-Diaminoheptanedioate. Reaction R02735. No gene is listed for this step.
7) meso-2,6-Diaminoheptanedioate <=> L-Lysine. meso-2,6-Diaminoheptanedioate <=> L-Lysine + CO2 (R00451, EC 4.1.1.20). Catalysed by diaminopimelate decarboxylase: lysA (CEP67_01590).

[C5 isoprenoid biosynthesis, mevalonate pathway (module M00095, partly present)]
1) Acetyl-CoA <=> Acetoacetyl-CoA. 2 Acetyl-CoA <=> CoA + Acetoacetyl-CoA (R00238, EC 2.3.1.9). Catalysed by acetyl-CoA C-acetyltransferase: CEP67_06615, CEP67_09880.
2) Acetoacetyl-CoA + Acetyl-CoA <=> (S)-3-Hydroxy-3-methylglutaryl-CoA. (S)-3-Hydroxy-3-methylglutaryl-CoA + CoA <=> Acetyl-CoA + H2O + Acetoacetyl-CoA (R01978, EC 2.3.3.10). Catalysed by hydroxymethylglutaryl-CoA synthase: CEP67_06620.
3) (S)-3-Hydroxy-3-methylglutaryl-CoA <=> (R)-Mevalonate. Reaction R02082. No gene is listed for this step.
4) (R)-Mevalonate <=> (R)-5-Phosphomevalonate. ATP + (R)-Mevalonate <=> ADP + (R)-5-Phosphomevalonate (R02245, EC 2.7.1.36). Catalysed by mevalonate kinase: mvk (CEP67_09955).
5) (R)-5-Phosphomevalonate <=> (R)-5-Diphosphomevalonate. ATP + (R)-5-Phosphomevalonate <=> ADP + (R)-5-Diphosphomevalonate (R03245, EC 2.7.4.2). Catalysed by phosphomevalonate kinase: CEP67_09965.
6) (R)-5-Diphosphomevalonate <=> Isopentenyl diphosphate. ATP + (R)-5-Diphosphomevalonate <=> ADP + Orthophosphate + Isopentenyl diphosphate + CO2 (R01121, EC 4.1.1.33). Catalysed by diphosphomevalonate decarboxylase: mvaD (CEP67_09960).
7) Isopentenyl diphosphate <=> Dimethylallyl diphosphate (R01123, EC 5.3.3.2). Catalysed by isopentenyl-diphosphate Delta-isomerase: CEP67_05630.

[Tryptophan biosynthesis, chorismate => tryptophan (module M00023, partly present)]
1) Chorismate <=> Anthranilate. Chorismate + Ammonia <=> Anthranilate + Pyruvate + H2O (R00985, EC 4.1.3.27). Catalysed by anthranilate synthase component I: CEP67_01460; anthranilate synthase component II: CEP67_01465. Alternatively: Chorismate + L-Glutamine <=> Anthranilate + Pyruvate + L-Glutamate (R00986, EC 4.1.3.27). Catalysed by anthranilate synthase component I: CEP67_01460; anthranilate synthase component II: CEP67_01465.
2) Anthranilate <=> N-(5-Phospho-D-ribosyl)anthranilate. Reaction R01073. No gene is listed for this step.
3) N-(5-Phospho-D-ribosyl)anthranilate <=> 1-(2-Carboxyphenylamino)-1-deoxy-D-ribulose 5-phosphate (R03509, EC 5.3.1.24). Catalysed by phosphoribosylanthranilate isomerase: CEP67_01480.
4) 1-(2-Carboxyphenylamino)-1-deoxy-D-ribulose 5-phosphate <=> Indoleglycerol phosphate. 1-(2-Carboxyphenylamino)-1-deoxy-D-ribulose 5-phosphate <=> Indoleglycerol phosphate + CO2 + H2O (R03508, EC 4.1.1.48). Catalysed by indole-3-glycerol phosphate synthase: CEP67_01475.
5) Indoleglycerol phosphate <=> L-Tryptophan. L-Serine + Indoleglycerol phosphate <=> L-Tryptophan + D-Glyceraldehyde 3-phosphate + H2O (R02722, EC 4.2.1.20). Catalysed by tryptophan synthase alpha chain: CEP67_01490; tryptophan synthase beta chain: trpB (CEP67_01485).

[Ornithine-ammonia cycle (module M00978, partly present)]
1) Ammonia <=> L-Glutamine. ATP + L-Glutamate + Ammonia <=> ADP + Orthophosphate + L-Glutamine (R00253, EC 6.3.1.2). Catalysed by glutamine synthetase: glnA (CEP67_01230), CEP67_08035.
2) L-Glutamine <=> Carbamoyl phosphate. 2 ATP + L-Glutamine + HCO3- + H2O <=> 2 ADP + Orthophosphate + L-Glutamate + Carbamoyl phosphate (R00575, EC 6.3.5.5). Catalysed by carbamoyl-phosphate synthase large subunit: CEP67_00705; carbamoyl-phosphate synthase small subunit: CEP67_00700.
3) Carbamoyl phosphate <=> L-Citrulline. Carbamoyl phosphate + L-Ornithine <=> Orthophosphate + L-Citrulline (R01398, EC 2.1.3.3). Catalysed by ornithine carbamoyltransferase: argF (CEP67_11650).
4) L-Citrulline <=> N-(L-Arginino)succinate. ATP + L-Citrulline + L-Aspartate <=> AMP + Diphosphate + N-(L-Arginino)succinate (R01954, EC 6.3.4.5). Catalysed by argininosuccinate synthase: CEP67_11660.
5) N-(L-Arginino)succinate <=> L-Arginine. N-(L-Arginino)succinate <=> Fumarate + L-Arginine (R01086, EC 4.3.2.1). Catalysed by argininosuccinate lyase: argH (CEP67_11655).
6) L-Arginine <=> CO2 + Ammonia. Reaction R13308. No gene is listed for this step.

[Glyoxylate cycle (module M00012, partly present)]
1) Acetyl-CoA + Oxaloacetate <=> Citrate. Citrate + CoA <=> Acetyl-CoA + H2O + Oxaloacetate (R00351, EC 2.3.3.5). Catalysed by 2-methylcitrate synthase: CEP67_02935.
2) Citrate <=> cis-Aconitate. Citrate <=> cis-Aconitate + H2O (R01325, EC 4.2.1.3). Catalysed by aconitate hydratase A / 2-methylisocitrate dehydratase: acnA (CEP67_01385).
3) cis-Aconitate <=> Isocitrate. Isocitrate <=> cis-Aconitate + H2O (R01900, EC 4.2.1.3). Catalysed by aconitate hydratase A / 2-methylisocitrate dehydratase: acnA.
4) Isocitrate <=> Glyoxylate. Reaction R00479. No gene is listed for this step.
5) Acetyl-CoA + Glyoxylate => (S)-Malate. Reaction R00472 or R00473 then R10612. No gene is listed for this step.
6) (S)-Malate <=> Oxaloacetate. (S)-Malate + NAD+ <=> Oxaloacetate + NADH + H+ (R00342, EC 1.1.1.37). Catalysed by malate dehydrogenase: mdh (CEP67_02605).

[Staphyloxanthin biosynthesis, bacteria, farnesyl-PP => staphyloxanthin (module M01038, partly present)]
1) trans,trans-Farnesyl diphosphate <=> Presqualene diphosphate. 2 trans,trans-Farnesyl diphosphate <=> Diphosphate + Presqualene diphosphate (R00702, EC 2.5.1.96). Catalysed by 4,4'-diapophytoene synthase: CEP67_08110.
2) Presqualene diphosphate <=> 4,4'-Diapophytoene. Presqualene diphosphate <=> 4,4'-Diapophytoene + Diphosphate (R09793, EC 2.5.1.96). Catalysed by 4,4'-diapophytoene synthase: CEP67_08110.
3) 4,4'-Diapophytoene <=> 4,4'-Diaponeurosporene. Reaction R07653. No gene is listed for this step.
4) 4,4'-Diaponeurosporene => 4,4'-Diaponeurosporen-4-al. 4,4'-Diaponeurosporene + 2 Reduced acceptor + 2 Oxygen <=> 4,4'-Diaponeurosporen-4-al + 2 Acceptor + 3 H2O (R09727, EC 1.14.99.44). Catalysed by diapolycopene oxygenase: CEP67_08105.
5) 4,4'-Diaponeurosporen-4-al => 4,4'-Diaponeurosporenic acid. 4,4'-Diaponeurosporen-4-al + Reduced acceptor + Oxygen <=> 4,4'-Diaponeurosporenic acid + Acceptor + H2O (R09728, EC 1.2.99.-). Catalysed by 4,4'-diapolycopenoate synthase / 4,4'-diaponeurosporenal dehydrogenase: CEP67_04025; diapolycopene oxygenase: CEP67_08105.
6) 4,4'-Diaponeurosporenic acid <=> Glucosyl-4,4'-diaponeurosporenoate (R07655, EC 2.4.1.-). Catalysed by 4,4'-diaponeurosporenoate glycosyltransferase: CEP67_08100.
7) Glucosyl-4,4'-diaponeurosporenoate <=> Staphyloxanthin (R07656, EC 2.3.1.-). Catalysed by glycosyl-4,4'-diaponeurosporenoate acyltransferase: CEP67_08120.

[Further reactions]
* 15-cis-Phytoene <=> all-trans-Phytofluene. 15-cis-Phytoene + Acceptor <=> all-trans-Phytofluene + Reduced acceptor (R09692, EC 1.3.99.28, 1.3.99.29, 1.3.99.31). Catalysed by phytoene desaturase: CEP67_08115.
* all-trans-Phytofluene <=> all-trans-zeta-Carotene. all-trans-Phytofluene + Acceptor <=> all-trans-zeta-Carotene + Reduced acceptor (R04787, EC 1.3.99.28, 1.3.99.29, 1.3.99.31). Catalysed by phytoene desaturase: CEP67_08115.
* all-trans-zeta-Carotene <=> all-trans-Neurosporene. all-trans-zeta-Carotene + Reduced acceptor + Oxygen <=> all-trans-Neurosporene + 2 H2O + Acceptor (R04798, EC 1.3.99.26, 1.3.99.28, 1.3.99.31). Catalysed by phytoene desaturase: CEP67_08115.
* all-trans-Neurosporene <=> Lycopene. all-trans-Neurosporene + Reduced acceptor + Oxygen <=> Lycopene + Acceptor + 2 H2O (R04800, EC 1.3.99.26, 1.3.99.31). Catalysed by phytoene desaturase: CEP67_08115.
* (S)-3-Hydroxy-3-methylglutaryl-CoA <=> (R)-Mevalonate. (R)-Mevalonate + CoA + 2 NAD+ <=> (S)-3-Hydroxy-3-methylglutaryl-CoA + 2 NADH + 2 H+ (R02081, EC 1.1.1.88). Catalysed by hydroxymethylglutaryl-CoA reductase: CEP67_06610.
* 3-(Imidazol-4-yl)-2-oxopropyl phosphate <=> L-Histidinol phosphate. L-Histidinol phosphate + 2-Oxoglutarate <=> 3-(Imidazol-4-yl)-2-oxopropyl phosphate + L-Glutamate (R03243, EC 2.6.1.9). Catalysed by histidinol-phosphate aminotransferase: hisC (CEP67_10575).
* 2-Phosphoglycolate <=> Glycolate. 2-Phosphoglycolate + H2O <=> Glycolate + Orthophosphate (R01334, EC 3.1.3.18). Catalysed by phosphoglycolate phosphatase: CEP67_09565, CEP67_09785.
* Hydrogen peroxide <=> Oxygen. 2 Hydrogen peroxide <=> Oxygen + 2 H2O (R00009, EC 1.11.1.6). Catalysed by catalase: CEP67_08005, CEP67_08855.
* Glycine <=> L-Serine. 5,10-Methylenetetrahydrofolate + Glycine + H2O <=> Tetrahydrofolate + L-Serine (R00945, EC 2.1.2.1). Catalysed by glycine hydroxymethyltransferase: CEP67_04590.
* Hydroxypyruvate <=> D-Glycerate. D-Glycerate + NAD+ <=> Hydroxypyruvate + NADH + H+ (R01388, EC 1.1.1.26). Catalysed by glyoxylate reductase: CEP67_11520.
* Glycine <=> Ammonia. Glycine + Tetrahydrofolate + NAD+ <=> 5,10-Methylenetetrahydrofolate + Ammonia + CO2 + NADH + H+ (R01221, EC 1.4.1.27). Catalysed by glycine cleavage system P protein (glycine dehydrogenase) subunit 1: CEP67_02155; glycine cleavage system P protein (glycine dehydrogenase) subunit 2: CEP67_02150; dihydrolipoyl dehydrogenase: lpdA (CEP67_00315), lpdA (CEP67_02075); glycine cleavage system T protein (aminomethyltransferase): gcvT (CEP67_02160); glycine cleavage system H protein: gcvH (CEP67_11350).
* 2-Methoxy-6-all-trans-polyprenyl-1,4-benzoquinol <=> 5-Methoxy-2-methyl-3-(all-trans-polyprenyl)benzene-1,4-diol. S-Adenosyl-L-methionine + 2-Methoxy-6-all-trans-polyprenyl-1,4-benzoquinol <=> S-Adenosyl-L-homocysteine + 5-Methoxy-2-methyl-3-(all-trans-polyprenyl)benzene-1,4-diol (R09737, EC 2.1.1.201). Catalysed by demethylmenaquinone methyltransferase / 2-methoxy-6-polyprenyl-1,4-benzoquinol methylase: CEP67_01895.
* D-Fructose 6-phosphate <=> D-Mannose 6-phosphate. D-Mannose 6-phosphate <=> D-Fructose 6-phosphate (R00772, EC 5.3.1.8). Catalysed by mannose-6-phosphate isomerase: CEP67_04740, manA (CEP67_07695).
* 4-(Cytidine 5'-diphospho)-2-C-methyl-D-erythritol <=> 2-Phospho-4-(cytidine 5'-diphospho)-2-C-methyl-D-erythritol. 4-(Cytidine 5'-diphospho)-2-C-methyl-D-erythritol + ATP <=> 2-Phospho-4-(cytidine 5'-diphospho)-2-C-methyl-D-erythritol + ADP (R05634, EC 2.7.1.148). Catalysed by 4-diphosphocytidyl-2-C-methyl-D-erythritol kinase: CEP67_09210.
* Anthraniloyl-CoA <=> 2-Methylquinolin-4-ol. Anthraniloyl-CoA + 2 Malonyl-CoA <=> 2-Methylquinolin-4-ol + 3 CO2 + 3 CoA (R12049, EC 2.3.1.-). Catalysed by acyl carrier protein: CEP67_00845.
* Indoleglycerol phosphate <=> Indole. Indoleglycerol phosphate <=> Indole + D-Glyceraldehyde 3-phosphate (R02340, EC 4.2.1.20). Catalysed by tryptophan synthase alpha chain: CEP67_01490; tryptophan synthase beta chain: trpB.
* L-Methionine <=> S-Adenosyl-L-methionine. Orthophosphate + Diphosphate + S-Adenosyl-L-methionine <=> ATP + L-Methionine + H2O (R00177, EC 2.5.1.6). Catalysed by S-adenosylmethionine synthetase: CEP67_03350.
* 2-[(L-Alanin-3-ylcarbamoyl)methyl]-2-hydroxybutanedioate <=> 2-[(2-Aminoethylcarbamoyl)methyl]-2-hydroxybutanedioate. 2-[(L-Alanin-3-ylcarbamoyl)methyl]-2-hydroxybutanedioate <=> 2-[(2-Aminoethylcarbamoyl)methyl]-2-hydroxybutanedioate + CO2 (R12309, EC 4.1.1.117). Catalysed by 2-[(L-alanin-3-ylcarbamoyl)methyl]-2-hydroxybutanedioate decarboxylase: CEP67_08210.
* Chorismate <=> Prephenate (R01715, EC 5.4.99.5). Catalysed by chorismate mutase: CEP67_02690; 3-deoxy-7-phosphoheptulonate synthase / chorismate mutase: CEP67_03130.
* Phenylpyruvate <=> L-Phenylalanine. L-Phenylalanine + 2-Oxoglutarate <=> Phenylpyruvate + L-Glutamate (R00694, EC 2.6.1.9). Catalysed by histidinol-phosphate aminotransferase: hisC.
* Fe-coproporphyrin III <=> Heme. Fe-coproporphyrin III + 2 Hydrogen peroxide <=> Heme + 2 CO2 + 4 H2O (R11522, EC 1.3.98.5). Catalysed by hydrogen peroxide-dependent heme synthase: CEP67_09940.
* trans,trans-Farnesyl diphosphate <=> di-trans,poly-cis-Undecaprenyl diphosphate. trans,trans-Farnesyl diphosphate + 8 Isopentenyl diphosphate <=> di-trans,poly-cis-Undecaprenyl diphosphate + 8 Diphosphate (R06447, EC 2.5.1.31). Catalysed by undecaprenyl diphosphate synthase: CEP67_00990.
